Cardiolipin Biosynthesis CL(i-12:0/i-19:0/a-17:0/i-24:0) (SMP0053395, PW054303)

Organism: Homo sapiens
Category: Disease

Reactions
1. NADH + Dihydroxyacetone phosphate + Hydrogen Ion => NAD + Glycerol 3-phosphate; catalyst: Glycerol-3-phosphate dehydrogenase [NAD(+)], cytoplasmic (GPD1)
2. Isododecanoyl-CoA + Glycerol 3-phosphate => Coenzyme A + LPA(i-12:0/0:0); catalyst: Glycerol-3-phosphate acyltransferase 1, mitochondrial (GPAM)
3. LPA(i-12:0/0:0) + Isononadecanoyl-CoA => Coenzyme A + PA(i-12:0/i-19:0); catalyst: 1-acyl-sn-glycerol-3-phosphate acyltransferase epsilon (AGPAT5)
4. Cytidine triphosphate + PA(i-12:0/i-19:0) => CDP-DG(i-12:0/i-19:0) + Pyrophosphate; catalyst: Phosphatidate cytidylyltransferase 2 (CDS2); EC 2.7.7.41
5. CDP-DG(i-12:0/i-19:0) + Glycerol 3-phosphate => Cytidine monophosphate + PGP(i-12:0/i-19:0); catalyst: CDP-diacylglycerol--glycerol-3-phosphate 3-phosphatidyltransferase, mitochondrial (PGS1); EC 2.7.8.5
6. Water + PGP(i-12:0/i-19:0) => PG(i-12:0/i-19:0) + Phosphate; catalyst: Phosphatidylglycerophosphatase and protein-tyrosine phosphatase 1 (PTPMT1)
7. PG(i-12:0/i-19:0) + CDP-DG(a-17:0/i-24:0) => Cytidine monophosphate + CL(i-12:0/i-19:0/a-17:0/i-24:0); catalyst: Cardiolipin synthase (CRLS1)

Linked pathways
Glycolysis via Dihydroxyacetone phosphate

Proteins
Phosphatidate cytidylyltransferase 2 (CDS2, O95674); Cardiolipin synthase (CRLS1, Q9UJA2); CDP-diacylglycerol--glycerol-3-phosphate 3-phosphatidyltransferase, mitochondrial (PGS1, Q32NB8); Glycerol-3-phosphate acyltransferase 1, mitochondrial (GPAM, Q9HCL2); Glycerol-3-phosphate dehydrogenase [NAD(+)], cytoplasmic (GPD1, P21695); Phosphatidylglycerophosphatase and protein-tyrosine phosphatase 1 (PTPMT1, Q8WUK0); 1-acyl-sn-glycerol-3-phosphate acyltransferase epsilon (AGPAT5, Q9NUQ2)

Metabolites
CDP-DG(a-17:0/i-24:0); CDP-DG(i-12:0/i-19:0); CL(i-12:0/i-19:0/a-17:0/i-24:0); Coenzyme A; Cytidine monophosphate; Cytidine triphosphate; Dihydroxyacetone phosphate; Glycerol 3-phosphate; Hydrogen Ion; Isododecanoyl-CoA; Isononadecanoyl-CoA; LPA(i-12:0/0:0); NAD; NADH; PA(i-12:0/i-19:0); PG(i-12:0/i-19:0); PGP(i-12:0/i-19:0); Phosphate; Pyrophosphate; Water

Description
Cardiolipin (CL) is an important component of the inner mitochondrial membrane where it constitutes about 20% of the total lipid composition. It is essential for the optimal function of numerous enzymes that are involved in mitochondrial energy metabolism. (Wikipedia) Cardiolipin biosynthesis occurs mainly in the mitochondria, but there also exists an alternative synthesis route for CDP-diacylglycerol that takes place in the endoplasmic reticulum. This second route may supplement this pathway. All membrane-localized enzymes are coloured dark green in the image. First, dihydroxyacetone phosphate (or glycerone phosphate) from glycolysis is used by the cytosolic enzyme glycerol-3-phosphate dehydrogenase [NAD(+)] to synthesize sn-glycerol 3-phosphate. Second, the mitochondrial outer membrane enzyme glycerol-3-phosphate acyltransferase esterifies an acyl-group to the sn-1 position of sn-glycerol 3-phosphate to form 1-acyl-sn-glycerol 3-phosphate (lysophosphatidic acid or LPA). Third, the enzyme 1-acyl-sn-glycerol-3-phosphate acyltransferase converts LPA into phosphatidic acid (PA or 1,2-diacyl-sn-glycerol 3-phosphate) by esterifying an acyl-group to the sn-2 position of the glycerol backbone. PA is then transferred to the inner mitochondrial membrane to continue cardiolipin synthesis. Fourth, magnesium-dependent phosphatidate cytidylyltransferase catalyzes the conversion of PA into CDP-diacylglycerol. Fifth, CDP-diacylglycerol--glycerol-3-phosphate 3-phosphatidyltransferase synthesizes phosphatidylglycerophosphate (PGP). Sixth, phosphatidylglycerophosphatase and protein-tyrosine phosphatase dephosphorylates PGP to form phosphatidylglycerol (PG). Last, cardiolipin synthase catalyzes the synthesis of cardiolipin by transferring a phosphatidyl group from a second CDP-diacylglycerol to PG. It requires a divalent metal cation cofactor. Newly synthesized cardiolipins undergo remodeling, a process carried out by the enzyme tafazzin. A mutated tafazzin gene disrupts this post-synthetic remodeling and causes Barth syndrome (BTHS), an X-linked human disease (PMID: 16973164). BTHS patients seem to lack acyl specificity and consequently, many potential cardiolipin species can exist (PMID: 16226238).

References
PMID 16678169, PMID 21173190, PMID 22409430, PMID 18238778, PMID 16460752, PMID 24549054, PMID 7772607, PMID 14702039, PMID 17974005